Escherichia coli 042 (maitevs/proyecto_redes): Thiamine metabolism
Organism: Escherichia coli 042
3 reactions and 4 genes.
The model file names no subsystems; reactions are grouped by the subsystem or pathway that their identifiers have in BiGG, VMH, KEGG or MetaCyc, so a group may be only a fragment of its pathway.

- H2O + Thiamin monophosphate -> phosphate + Thiamin in the cytosol. Thiamin Phosphatase (EC 3.1.3.2), encoded by WP_001309561.1.
- H2O + Thiamin -> 4-Amino-5-hydroxymethyl-2-methylpyrimidine + 4-Methyl-5-(2-hydroxyethyl)-thiazole + H+ in the cytosol. Thiaminase (EC 3.5.99.2), encoded by EC042_RS03660 or WP_001237072.1.
- 5-amino-1-(5-phospho-D-ribosyl)imidazole + H2O -> 4-Amino-5-hydroxymethyl-2-methylpyrimidine + Glycolaldehyde + 0.5 O2 + phosphate in the cytosol. 4-amino-5-hydroxymethyl-2-methylpyrimidine synthetase, encoded by EC042_RS23295.

Genes: WP_001309561.1, EC042_RS03660, WP_001237072.1, EC042_RS23295